One subsystem of filtered-Reactions.tbl (DriesClose/Validation-PaRMMoSaHN), a genome-scale metabolic model of an organism or community that the file does not name: 21 reactions and 2 genes.

- 2 Acetyl-CoA <-> CoA + Acetoacetyl-CoA in the cytosol. Acetyl-CoA:acetyl-CoA C-acetyltransferase (EC 2.3.1.16, 2.3.1.9), encoded by OCPOBL_18985.
- NAD + (S)-3-Hydroxybutyryl-CoA <-> H+ + NADH + Acetoacetyl-CoA in the cytosol. (S)-3-Hydroxybutanoyl-CoA:NAD+ oxidoreductase (EC 1.1.1.35), encoded by OCPOBL_18975.
- Acetyl-CoA + Butyryl-CoA <-> CoA + 3-Oxohexanoyl-CoA in the cytosol. butanoyl-CoA:acetyl-CoA C-butanoyltransferase (EC 2.3.1.9, 2.3.1.16), encoded by OCPOBL_18985.
- NAD + (S)-Hydroxyhexanoyl-CoA <-> H+ + NADH + 3-Oxohexanoyl-CoA in the cytosol. (S)-Hydroxyhexanoyl-CoA:NAD+ oxidoreductase (EC 1.1.1.35), encoded by OCPOBL_18975.
- NAD + (S)-3-Hydroxyhexadecanoyl-CoA <-> H+ + NADH + 3-Oxopalmitoyl-CoA in the cytosol. (S)-3-Hydroxyhexadecanoyl-CoA:NAD+ oxidoreductase (EC 1.1.1.35), encoded by OCPOBL_18975.
- NAD + (S)-3-Hydroxydodecanoyl-CoA <-> H+ + NADH + 3-Oxododecanoyl-CoA in the cytosol. (S)-3-Hydroxydodecanoyl-CoA:NAD+ oxidoreductase (EC 1.1.1.35), encoded by OCPOBL_18975.
- NAD + (S)-Hydroxydecanoyl-CoA <-> H+ + NADH + 3-Oxodecanoyl-CoA in the cytosol. (S)-Hydroxydecanoyl-CoA:NAD+ oxidoreductase (EC 1.1.1.35), encoded by OCPOBL_18975.
- NAD + (S)-Hydroxyoctanoyl-CoA <-> H+ + NADH + 3-Oxooctanoyl-CoA in the cytosol. (S)-Hydroxyoctanoyl-CoA:NAD+ oxidoreductase (EC 1.1.1.35), encoded by OCPOBL_18975.
- NAD + 3alpha,7alpha,24-Trihydroxy-5beta-cholestanoyl-CoA <-> H+ + NADH + 3alpha,7alpha-Dihydroxy-5beta-24-oxocholestanoyl-CoA in the cytosol. 3alpha,7alpha,24-trihydroxy-5beta-cholestanoyl-CoA:NAD+ oxidoreductase (EC 1.1.1.35), encoded by OCPOBL_18975.
- NAD + 3alpha,7alpha,12alpha,24-Tetrahydroxy-5beta-cholestanoyl-CoA <-> H+ + NADH + 3alpha,7alpha,12alpha-Trihydroxy-5beta-24-oxocholestanoyl-CoA in the cytosol. 3alpha,7alpha,12alpha,24-tetrahydroxy-5beta-cholestanoyl-CoA:NAD+ oxidoreductase (EC 1.1.1.35), encoded by OCPOBL_18975.
- NAD + (24R,25R)-3alpha,7alpha,12alpha,24-Tetrahydroxy-5beta-cholestan-26- oyl-CoA <-> H+ + NADH + 3alpha,7alpha,12alpha-Trihydroxy-5beta-24-oxocholestanoyl-CoA in the cytosol. 3alpha,7alpha,12alpha,24-tetrahydroxy-5beta-cholestanoyl-CoA:NAD+ oxidoreductase (EC 1.1.1.35), encoded by OCPOBL_18975.
- NAD + (Hydroxymethylphenyl)succinyl-CoA <-> H+ + NADH + Benzoylsuccinyl-CoA in the cytosol. (3S)-3-Hydroxyacyl-CoA:NAD+ oxidoreductase (EC 1.1.1.35), encoded by OCPOBL_18975.
- H+ + NADH + 3-Oxoadipyl-CoA -> NAD + (3S)-3-Hydroxyadipyl-CoA in the cytosol. (S)-3-hydroxyacyl-CoA:NAD+ oxidoreductase (EC 1.1.1.35), encoded by OCPOBL_18975.
- NAD + (S)-3-Hydroxyacyl-CoA <-> H+ + NADH + 3-Oxoacyl-CoA in the cytosol. (3S)-3-Hydroxyacyl-CoA:NAD+ oxidoreductase (EC 1.1.1.35), encoded by OCPOBL_18975.
- H+ + NADH + 3-Oxotetradecanoyl-CoA -> NAD + (S)-3-Hydroxytetradecanoyl-CoA in the cytosol. (S)-3-Hydroxytetradecanoyl-CoA:NAD+ oxidoreductase (EC 1.1.1.35), encoded by OCPOBL_18975.
- NAD + 3-Hydroxy-OPC8-CoA <-> H+ + NADH + 3-Oxo-OPC8-CoA in the cytosol. rxn07680 (EC 1.1.1.35), encoded by OCPOBL_18975.
- NAD + 3-Hydroxy-OPC6-CoA <-> H+ + NADH + 3-Oxo-OPC6-CoA in the cytosol. rxn07684 (EC 1.1.1.35), encoded by OCPOBL_18975.
- NAD + 3-Hydroxy-OPC4-CoA <-> H+ + NADH + 3-Oxo-OPC4-CoA in the cytosol. rxn07688 (EC 1.1.1.35), encoded by OCPOBL_18975.
- NAD + 3-Hydroxy-5-methylhex-4-enoyl-CoA <-> H+ + NADH + 5-Methyl-3-oxo-4-hexenoyl-CoA in the cytosol. 3-hydroxy-5-methylhex-4-enoyl-CoA:NAD+ oxidoreductase (EC 1.1.1.35), encoded by OCPOBL_18975.
- NAD + (S)-3-Hydroxyoctadecanoyl-CoA -> H+ + NADH + 3-Oxostearoyl-CoA in the cytosol. 3-hydroxyacyl-CoA dehydrogenase (3-oxooctadecanoyl-CoA) (EC 1.1.1.35), encoded by OCPOBL_18975.
- NAD + (2R)-3-hydroxy-2-methylpropanoate <-> H+ + NADH + (2S)-2-methyl-3-oxopropanoate in the cytosol. 3-Hydroxy-2-methylpropanoate:NAD+ oxidoreductase (EC 1.1.1.35), encoded by OCPOBL_18975.

Subsystem: methyl tert-butyl ether degradation